Reactions with no subsystem in Asticcacaulis excentricus (strain ATCC 15261 / DSM 4724 / VKM B-1370 / CB 48) (part 1 of 5)
Subsystem of Path2Models BMID000000141197, a genome-scale metabolic model of Asticcacaulis excentricus (strain ATCC 15261 / DSM 4724 / VKM B-1370 / CB 48). It holds 697 reactions and 499 genes.

1. Cystathionine L-homocysteine-lyase (deaminating) (MNXR14767_i), EC 4.4.1.8
   H2O + cystathionine <=> homocysteine zwitterion + NH4(+) + pyruvate  (intracellular)
   Genes: Astex_1656

2. MNXR2930_i, EC 2.1.1.10
   H(+) + 2 L-methionine zwitterion <=> S-methyl-L-methionine zwitterion + homocysteine zwitterion  (intracellular)
   Genes: MetaCyc_GJ7A_1887_MONOMER

3. R07641 (MNXR1067_i), EC 6.3.4.16, 6.3.5.5
   2 H(+) + carbamoyl phosphate(2-) + 2 ADP + phosphate <=> NH4(+) + 2 ATP + bicarbonate  (intracellular)
   Genes: MetaCyc_GJ7A_1945_MONOMER or MetaCyc_GJ7A_1946_MONOMER or MetaCyc_GJ7A_2055_MONOMER

4. biotin-carboxyl-carrier-protein:carbon-dioxide ligase (ADP-forming) (MNXR48675_i), EC 6.3.4.14
   ATP + bicarbonate + Holo-[carboxylase] <=> Carboxybiotin-carboxyl-carrier protein + ADP + phosphate  (intracellular)
   Genes: Astex_3007 or Astex_2358 or Astex_3006 or Astex_3454

5. Acetyl-CoA:carbon-dioxide ligase (ADP-forming) (MNXR48676_i), EC 6.4.1.2
   acetyl-CoA(4-) + Carboxybiotin-carboxyl-carrier protein <=> malonyl-CoA(5-) + Holo-[carboxylase]  (intracellular)
   Genes: Astex_2358 or Astex_3006 or Astex_3007 or Astex_3454

6. MNXR61852_i, EC 6.4.1.2
   H(+) + ADP + phosphate + malonyl-CoA <=> acetyl-CoA(4-) + ATP + bicarbonate  (intracellular)
   Genes: MetaCyc_GJ7A_3059_MONOMER or MetaCyc_GJ7A_3060_MONOMER or MetaCyc_GJ7A_3516_MONOMER

7. MNXR62030_i, EC 6.4.1.4
   H(+) + ADP + phosphate + 3-methylglutaconyl-CoA <=> ATP + bicarbonate + 3-methylcrotonyl-CoA  (intracellular)
   Genes: MetaCyc_GJ7A_2053_MONOMER

8. MNXR20175_i, EC 6.3.4.14
   H(+) + a carboxylated-biotinylated [BCCP dimer] + ADP + phosphate <=> ATP + bicarbonate + a biotinylated [BCCP dimer]  (intracellular)
   Genes: MetaCyc_GJ7A_3060_MONOMER

9. MNXR61460_i, EC 1.2.1.27
   H(+) + NADH(2-) + bicarbonate + propanoyl-CoA <=> CoA + H2O + 2-methyl-3-oxopropanoate + NAD(+)  (intracellular)
   Genes: MetaCyc_GJ7A_3645_MONOMER or MetaCyc_GJ7A_1320_MONOMER

10. 2-Propyn-1-al:NAD+ oxidoreductase (MNXR15207_i), EC 1.2.1.3
   H2O + prop-2-ynal + NAD(+) <=> 2 H(+) + NADH(2-) + propynoate  (intracellular)
   Genes: Astex_1745 or Astex_2049 or Astex_2097

11. pyruvate:NAD+ 2-oxidoreductase (CoA-acetylating) (MNXR4132_i), EC 1.2.1.-, 1.2.1.51, 1.2.4.1, 1.8.1.4, 2.3.1.12
   CoA + pyruvate + NAD(+) <=> NADH(2-) + CO(2) + acetyl-CoA(4-)  (intracellular)
   Genes: Astex_0242 or Astex_2918 or Astex_2919 or Astex_2920 or Astex_2921 or MetaCyc_GJ7A_242_MONOMER

12. MNXR62627_i, EC 2.3.1.16
   CoA + 3-oxohexanoyl-CoA <=> acetyl-CoA(4-) + butanoyl-CoA  (intracellular)

13. MNXR61851_i, EC 2.3.1.9
   CoA + acetoacetyl-CoA <=> 2 acetyl-CoA(4-)  (intracellular)
   Genes: MetaCyc_GJ7A_851_MONOMER

14. MNXR55229_i
   3 H(+) + acetyl-CoA(4-) + 3-hydroxyadipyl-CoA <=> CoA + 2-[(1R,6S)-1,6-dihydroxycyclohexa-2,4-dien-1-yl]acetyl-coA + 2 H2O  (intracellular)
   Genes: MetaCyc_GJ7A_1149_MONOMER or MetaCyc_GJ7A_2054_MONOMER or MetaCyc_GJ7A_2059_MONOMER

15. MNXR22325_i, EC 2.3.1.16
   CoA + 3,22-dioxochol-4-en-24-oyl-CoA <=> acetyl-CoA(4-) + 3-oxo-23,24-bisnorchol-4-en-22-oyl-CoA  (intracellular)
   Genes: MetaCyc_GJ7A_1091_MONOMER

16. MNXR62028_i, EC 2.3.1.9
   CoA + 2-methylacetoacetyl-CoA(4-) <=> acetyl-CoA(4-) + propanoyl-CoA  (intracellular)
   Genes: MetaCyc_GJ7A_851_MONOMER

17. MNXR61505_i, EC 2.3.1.176
   CoA + 3alpha,7alpha,12alpha-trihydroxy-24-oxo-5beta-cholestan-26-oyl-CoA(4-) <=> choloyl-CoA + propanoyl-CoA  (intracellular)
   Genes: MetaCyc_GJ7A_1032_MONOMER

18. MNXR62672_i, EC 2.3.1.176
   CoA + 3,24-dioxocholest-4-en-26-oyl-CoA <=> 3-oxochol-4-en-24-oyl-CoA + propanoyl-CoA  (intracellular)
   Genes: MetaCyc_GJ7A_1032_MONOMER

19. MNXR63834_i, EC 2.3.1.176
   CoA + 3α,7α-dihydroxy-24-oxo-5β-cholestanoyl CoA <=> chenodeoxycholoyl-CoA + propanoyl-CoA  (intracellular)
   Genes: MetaCyc_GJ7A_1032_MONOMER

20. MNXR62625_i, EC 2.3.1.9
   CoA + β-ketovaleryl-CoA <=> acetyl-CoA(4-) + propanoyl-CoA  (intracellular)
   Genes: MetaCyc_GJ7A_851_MONOMER

21. MNXR62675_i, EC 1.2.1.-
   H(+) + NADH(2-) + propanoyl-CoA <=> CoA + NAD(+) + propanal  (intracellular)

22. 2-Oxoglutarate dehydrogenase complex (MNXR595_i), EC 1.2.1.52, 1.2.4.2, 1.8.1.4, 2.3.1.61
   CoA + 2-oxoglutarate + NAD(+) <=> NADH(2-) + CO(2) + succinyl-CoA(5-)  (intracellular)
   Genes: Astex_0237 or Astex_0238 or Astex_0242 or Astex_2918

23. 2-oxoglutarate:[dihydrolipoyllysine-residue succinyltransferase]-lipoyllysine 2-oxidoreductase (decarboxylating, acceptor-succinylating) (MNXR48458_i), EC 1.2.4.2
   2 H(+) + 2-oxoglutarate + Enzyme N6-(lipoyl)lysine <=> CO(2) + [Dihydrolipoyllysine-residue succinyltransferase] S-succinyldihydrolipoyllysine  (intracellular)
   Genes: Astex_0237 or Astex_0238 or Astex_0242 or Astex_2918

24. RXN-13158.c (MNXR5662_i), EC 1.1.1.85
   NAD(+) + (2R,3S)-3-isopropylmalate(2-) <=> NADH(2-) + CO(2) + 4-methyl-2-oxopentanoate  (intracellular)
   Genes: Astex_0707 or MetaCyc_GJ7A_715_MONOMER

25. MNXR61998_i, EC 1.2.4.4
   H(+) + 4-methyl-2-oxopentanoate + an [apo BCAA dehydrogenase E2 protein] N6-lipoyl-L-lysine <=> a [apo BCAA dehydrogenase E2 protein] N6-S-[3-methylbutanoyl]dihydrolipoyl-L-lysine + CO(2)  (intracellular)

26. MNXR61993_i, EC 2.3.1.168
   a [apo BCAA dehydrogenase E2 protein] N6-S-[3-methylbutanoyl]dihydrolipoyl-L-lysine + CoA <=> an [apo BCAA dehydrogenase E2 protein] N6-dihydrolipoyl-L-lysine + isovaleryl-CoA  (intracellular)

27. MNXR22918_i, EC 1.8.1.4
   H(+) + NADH(2-) + an [apo BCAA dehydrogenase E2 protein] N6-lipoyl-L-lysine <=> an [apo BCAA dehydrogenase E2 protein] N6-dihydrolipoyl-L-lysine + NAD(+)  (intracellular)
   Genes: MetaCyc_GJ7A_2968_MONOMER or MetaCyc_GJ7A_242_MONOMER

28. MNXR19382_i, EC 2.3.1.168
   isobutyryl-CoA + an [apo BCAA dehydrogenase E2 protein] N6-dihydrolipoyl-L-lysine <=> an [apo BCAA dehydrogenase E2 protein] N6-S-[2-methylpropanoyl]dihydrolipoyl-L-lysine + CoA  (intracellular)

29. MNXR61463_i, EC 1.2.4.4
   H(+) + 3-methyl-2-oxobutanoate + an [apo BCAA dehydrogenase E2 protein] N6-lipoyl-L-lysine <=> an [apo BCAA dehydrogenase E2 protein] N6-S-[2-methylpropanoyl]dihydrolipoyl-L-lysine + CO(2)  (intracellular)

30. MNXR63792_i, EC 2.3.1.41
   H(+) + a butyryl-[acp] + malonyl-CoA <=> CoA + CO(2) + a 3-oxo-hexanoyl-[acp]  (intracellular)
   Genes: MetaCyc_GJ7A_2832_MONOMER or MetaCyc_GJ7A_792_MONOMER or MetaCyc_GJ7A_2981_MONOMER or MetaCyc_GJ7A_2070_MONOMER

31. MNXR37880_i, EC 2.3.1.41
   CO(2) + a 3-oxo-hexanoyl-[acp] + holo-[acyl-carrier protein] <=> a butyryl-[acp] + a malonyl-[acp]  (intracellular)
   Genes: MetaCyc_GJ7A_2832_MONOMER or MetaCyc_GJ7A_792_MONOMER

32. MNXR23948_i, EC 1.3.1.9
   H(+) + NADH(2-) + a crotonyl-[acp] <=> a butyryl-[acp] + NAD(+)  (intracellular)

33. MNXR61625_i
   CoA + 2-oxoglutarate + NAD(+) <=> NADH(2-) + CO(2) + succinyl-CoA  (intracellular)
   Genes: MetaCyc_GJ7A_237_MONOMER

34. MNXR61480_i, EC 1.2.7.3
   CO(2) + 2 reduced ferredoxin + succinyl-CoA <=> CoA + 2 oxidized ferredoxin + 2-oxoglutarate  (intracellular)

35. L-Lysine:2-oxoglutarate 6-aminotransferase (MNXR33709_i), EC 2.6.1.36
   2-oxoglutarate + L-lysinium(1+) <=> allysine zwitterion + L-glutamate  (intracellular)
   Genes: Astex_2700 or MetaCyc_GJ7A_2737_MONOMER

36. MNXR63614_i, EC 6.3.5.11
   2 H2O + 2 ATP + 2 L-glutamine zwitterion + cobyrinate <=> 3 H(+) + 2 ADP + 2 L-glutamate + 2 phosphate + cob(II)yrinic acid a,c diamide(4-)  (intracellular)
   Genes: MetaCyc_GJ7A_3423_MONOMER

37. L-glutamate:ferredoxin oxidoreductase (deaminating) (MNXR61343_i), EC 1.4.7.1
   3 H(+) + NH4(+) + 2 reduced ferredoxin + 2-oxoglutarate <=> 2 oxidized ferredoxin + H2O + L-glutamate  (intracellular)
   Genes: MetaCyc_GJ7A_2120_MONOMER or MetaCyc_GJ7A_2119_MONOMER

38. MNXR62712_i, EC 2.6.1.-
   H(+) + 2-oxoglutarate + an aminated amine donor <=> L-glutamate + a deaminated amine donor  (intracellular)

39. MNXR9564_i, EC 1.14.11.34
   H(+) + N(omega)-hydroxyarginine + CO(2) + succinate(2-) <=> 2-oxoglutarate + dioxygen + L-argininium(1+)  (intracellular)

40. MNXR19607_i, EC 1.2.4.2
   2 H(+) + a [2-oxoglutarate dehydrogenase E2 protein] N6-lipoyl-L-lysine + 2-oxoglutarate <=> a [2-oxoglutarate dehydrogenase E2 protein] N6-S-succinyldihydrolipoyl-L-lysine + CO(2)  (intracellular)
   Genes: MetaCyc_GJ7A_237_MONOMER

41. MNXR63852_i, EC 2.3.1.61
   H(+) + a [2-oxoglutarate dehydrogenase E2 protein] N6-dihydrolipoyl-L-lysine + succinyl-CoA <=> CoA + a [2-oxoglutarate dehydrogenase E2 protein] N6-S-succinyldihydrolipoyl-L-lysine  (intracellular)

42. MNXR64018_i, EC 2.3.1.41
   a cis-delta19-C38:1-[acp] + a malonyl-[acp] <=> a cis-delta21-3-oxo-C40:1-[acp] + CO(2) + holo-[acyl-carrier protein]  (intracellular)
   Genes: MetaCyc_GJ7A_2832_MONOMER or MetaCyc_GJ7A_792_MONOMER

43. MNXR64043_i, EC 1.1.1.100
   H(+) + a cis-delta21-3-oxo-C40:1-[acp] + NADPH <=> a cis-delta21-3-hydroxyC40:1-[acp] + NADP(+)  (intracellular)
   Genes: MetaCyc_GJ7A_2830_MONOMER

44. RXN-14023
   glycolaldehyde + H(+) + NADPH <=> ethylene glycol + NADP(+)  (intracellular)
   Genes: MetaCyc_GJ7A_1767_MONOMER or MetaCyc_GJ7A_1815_MONOMER or MetaCyc_GJ7A_1816_MONOMER or MetaCyc_GJ7A_2074_MONOMER or MetaCyc_GJ7A_2124_MONOMER

45. MNXR21510_i, EC 1.1.1.100
   H(+) + a 3-oxo-pimelyl-[acp] methyl ester + NADPH <=> a 3R-hydroxypimelyl-[acp] methyl ester + NADP(+)  (intracellular)
   Genes: MetaCyc_GJ7A_2830_MONOMER

46. MNXR64079_i, EC 1.1.1.100
   H(+) + a cis,cis-delta17,29-3-oxo-C48:2-[acp] + NADPH <=> a cis,cis-delta17,29-3-hydroxyC48:2-[acp] + NADP(+)  (intracellular)
   Genes: MetaCyc_GJ7A_2830_MONOMER

47. MNXR64086_i, EC 1.1.1.100
   H(+) + a cis-delta17-3-oxo-C36:1-[acp] + NADPH <=> a cis-delta17-3-hydroxyC36:1-[acp] + NADP(+)  (intracellular)
   Genes: MetaCyc_GJ7A_2830_MONOMER

48. MNXR64065_i, EC 1.1.1.100
   H(+) + a cis,cis-delta15,27-3-oxo-C46:2-[acp] + NADPH <=> a cis,cis-delta15,27-3-hydroxyC46:2-[acp] + NADP(+)  (intracellular)
   Genes: MetaCyc_GJ7A_2830_MONOMER

49. MNXR36761_i, EC 1.14.13.-
   H2O + NADP(+) + 6-methoxy-2-octaprenylhydroquinone <=> H(+) + 2-methoxy-6-(all-trans-octaprenyl)phenol + dioxygen + NADPH  (intracellular)
   Genes: MetaCyc_GJ7A_2340_MONOMER

50. MNXR26467_i, EC 1.7.3.3
   H(+) + urate + H2O + dioxygen <=> 5-hydroxyisouric acid + hydrogen peroxide  (intracellular)

51. MNXR62055_i, EC 1.14.-.-
   H2O + 3-demethylubiquinol-8 + an oxidized electron acceptor <=> 5-methoxy-2-methyl-3-octaprenylhydroquinone + AH2 + dioxygen  (intracellular)
   Genes: MetaCyc_GJ7A_2340_MONOMER

52. MNXR36762_i, EC 2.1.1.201
   H(+) + 5-methoxy-2-methyl-3-octaprenylhydroquinone + S-adenosyl-L-homocysteine <=> S-adenosyl-L-methionine + 6-methoxy-2-octaprenylhydroquinone  (intracellular)
   Genes: MetaCyc_GJ7A_67_MONOMER

53. MNXR21696_i, EC 2.1.1.64
   H(+) + an ubiquinol + S-adenosyl-L-homocysteine <=> S-adenosyl-L-methionine + a demethylated ubiquinol  (intracellular)
   Genes: MetaCyc_GJ7A_3301_MONOMER

54. MNXR49860_i, EC 2.8.1.-
   H(+) + S-adenosyl-L-homocysteine + 5'-deoxyadenosine + L-methionine zwitterion + an unsulfurated sulfur acceptor + 2-methylthio-N-6-isopentyl adenosine-37 tRNA <=> 2 S-adenosyl-L-methionine + N-6-isopentyl adenosine-37 tRNA + S-sulfanyl-[acceptor]  (intracellular)
   Genes: MetaCyc_GJ7A_209_MONOMER

55. MNXR49040_i, EC 2.8.1.6
   H(+) + biotin + 2 5'-deoxyadenosine + 2 L-methionine zwitterion + an unsulfurated sulfur acceptor <=> dethiobiotin(1-) + 2 S-adenosyl-L-methionine + S-sulfanyl-[acceptor]  (intracellular)
   Genes: MetaCyc_GJ7A_2279_MONOMER

56. MNXR49618_i
   an L-cysteine desulfurase + S-sulfanyl-[acceptor] <=> an [L-cysteine desulfurase]-S-sulfanyl-L-cysteine + a sulfur acceptor  (intracellular)
   Genes: MetaCyc_GJ7A_3872_MONOMER or MetaCyc_GJ7A_2802_MONOMER

57. MNXR24160_i, EC 2.8.1.7
   L-cysteine zwitterion + an L-cysteine desulfurase <=> L-alanine zwitterion + an [L-cysteine desulfurase]-S-sulfanyl-L-cysteine  (intracellular)
   Genes: MetaCyc_GJ7A_3872_MONOMER or MetaCyc_GJ7A_2802_MONOMER

58. MNXR22178_i, EC 2.8.1.11
   a carboxy-adenylated small subunit of molybdopterin synthase + an [L-cysteine desulfurase]-S-sulfanyl-L-cysteine <=> a thiocarboxylated small subunit of molybdopterin synthase + AMP + an L-cysteine desulfurase  (intracellular)

59. MNXR63500_i, EC 2.8.1.12
   2 a small subunit of molybdopterin synthase + molybdopterin(3-) <=> 2 a thiocarboxylated small subunit of molybdopterin synthase + precursor Z + H2O  (intracellular)
   Genes: MetaCyc_GJ7A_940_MONOMER

60. MNXR9544_i, EC 4.1.99.18
   diphosphate(3-) + precursor Z <=> GTP  (intracellular)
   Genes: MetaCyc_GJ7A_941_MONOMER

61. MNXR22265_i
   AMP + an L-cysteine desulfurase + a thiocarboxy-adenylated-[ThiS-Protein] <=> an [L-cysteine desulfurase]-S-sulfanyl-L-cysteine + a carboxy-adenylated-[ThiS sulfur-carrier protein]  (intracellular)

62. MNXR24017_i, EC 2.7.7.73
   diphosphate(3-) + a carboxy-adenylated-[ThiS sulfur-carrier protein] <=> a ThiS sulfur-carrier protein + ATP  (intracellular)

63. MNXR24802_i, EC 2.8.1.10
   2-iminoacetate + 1-deoxy-D-xylulose 5-phosphate(2-) + a thiocarboxy-adenylated-[ThiS-Protein] <=> a ThiS sulfur-carrier protein + 2 H2O + (R,Z)- 2-(2-carboxy-4-methylthiazol-5(2H)-ylidene)ethyl phosphate  (intracellular)

64. MNXR62641_i, EC 2.5.1.3
   2 H(+) + 2-Methyl-4-amino-5-hydroxymethylpyrimidine diphosphate + (R,Z)- 2-(2-carboxy-4-methylthiazol-5(2H)-ylidene)ethyl phosphate <=> diphosphate(3-) + CO(2) + thiamine(1+) monophosphate(2-)  (intracellular)
   Genes: MetaCyc_GJ7A_1735_MONOMER

65. RXN3O-1803
   a palmitoyl-[acp] + a malonyl-[acp] <=> a 3-oxo-stearoyl-[acp] + CO(2) + holo-[acyl-carrier protein]  (intracellular)
   Genes: MetaCyc_GJ7A_2832_MONOMER or MetaCyc_GJ7A_792_MONOMER

66. MNXR23932_i, EC 1.1.1.100
   H(+) + a 3-oxo-stearoyl-[acp] + NADPH <=> a (R)-3-hydroxystearoyl-[acp] + NADP(+)  (intracellular)
   Genes: MetaCyc_GJ7A_2830_MONOMER

67. MNXR23933_i, EC 4.2.1.59
   a trans-octadec-2-enoyl-[acp] + H2O <=> a (R)-3-hydroxystearoyl-[acp]  (intracellular)

68. MNXR64058_i, EC 1.1.1.100
   H(+) + a cis,cis-delta5,17-3-oxo-C36:2-[acp] + NADPH <=> a cis,cis-delta5,17-3-hydroxyC36:2[acp] + NADP(+)  (intracellular)
   Genes: MetaCyc_GJ7A_2830_MONOMER

69. MNXR27149_i, EC 1.1.1.-
   H(+) + 3-keto-beta-D-galactose + NADPH <=> beta-D-galactose + NADP(+)  (intracellular)

70. MNXR61892_i, EC 3.2.1.108, 3.2.1.23
   H2O + alpha-lactose <=> beta-D-glucose + beta-D-galactose  (intracellular)
   Genes: MetaCyc_GJ7A_3676_MONOMER or MetaCyc_GJ7A_2638_MONOMER or MetaCyc_GJ7A_3263_MONOMER or MetaCyc_GJ7A_3275_MONOMER or MetaCyc_GJ7A_1242_MONOMER or MetaCyc_GJ7A_2185_MONOMER

71. MNXR23025_i, EC 3.2.1.21
   H2O + cis-beta-D-glucosyl-2-hydroxycinnamate <=> beta-D-glucose + cis-2-coumarate  (intracellular)
   Genes: MetaCyc_GJ7A_2495_MONOMER or MetaCyc_GJ7A_2762_MONOMER or MetaCyc_GJ7A_3280_MONOMER

72. MNXR37050_i, EC 2.4.1.20
   beta-D-glucose + alpha-D-glucose 1-phosphate(2-) <=> beta-cellobiose + phosphate  (intracellular)
   Genes: MetaCyc_GJ7A_1328_MONOMER

73. MNXR36908_i, EC 3.2.1.176, 3.2.1.91
   H2O + cellodextrin <=> beta-cellobiose  (intracellular)
   Genes: MetaCyc_GJ7A_3267_MONOMER

74. MNXR62577_i, EC 3.2.1.-, 3.2.1.91
   H2O + maltotetraose <=> 2 beta-cellobiose  (intracellular)
   Genes: MetaCyc_GJ7A_3267_MONOMER

75. cellobiose glucohydrolase (MNXR10073_i), EC 3.2.1.108, 3.2.1.21, 3.2.1.74
   2 beta-D-glucose <=> beta-cellobiose + H2O  (intracellular)
   Genes: MetaCyc_GJ7A_2495_MONOMER or MetaCyc_GJ7A_2762_MONOMER or MetaCyc_GJ7A_3280_MONOMER

76. MNXR63102_i, EC 3.2.1.21
   H2O + (R)-4-hydroxymandelonitrile beta-D-glucoside <=> beta-D-glucose + hydrogen cyanide + 4-hydroxybenzaldehyde  (intracellular)
   Genes: MetaCyc_GJ7A_2495_MONOMER or MetaCyc_GJ7A_2762_MONOMER or MetaCyc_GJ7A_3280_MONOMER

77. MNXR61961_i, EC 1.1.5.2
   beta-D-glucose + L-glutamine residue <=> an ubiquinol + D-glucono-1,5-lactone  (intracellular)

78. MNXR63940_i, EC 1.7.99.4
   nitrite + H2O + L-glutamine residue <=> an ubiquinol + nitrate  (intracellular)
   Genes: MetaCyc_GJ7A_384_MONOMER

79. MNXR63948_i, EC 1.3.5.2, 1.3.99.11
   (S)-dihydroorotate + L-glutamine residue <=> an ubiquinol + orotate  (intracellular)
   Genes: MetaCyc_GJ7A_857_MONOMER

80. MNXR63906_i, EC 1.10.3.-
   4 H(+) + 2 H2O + 2 L-glutamine residue <=> 4 H(+) + 2 an ubiquinol + dioxygen  (intracellular)
   Genes: MetaCyc_GJ7A_3649_MONOMER or MetaCyc_GJ7A_935_MONOMER or MetaCyc_GJ7A_936_MONOMER

81. MNXR62587_i, EC 1.10.3.10, 1.10.3.11
   5 H(+) + 2 H2O + 2 L-glutamine residue <=> 5 H(+) + 2 an ubiquinol + dioxygen  (intracellular)
   Genes: MetaCyc_GJ7A_3649_MONOMER or MetaCyc_GJ7A_935_MONOMER or MetaCyc_GJ7A_936_MONOMER

82. MNXR63912_i, EC 1.6.5.3, 1.6.5.9
   H(+) + NADH(2-) + L-glutamine residue <=> an ubiquinol + NAD(+)  (intracellular)
   Genes: MetaCyc_GJ7A_2847_MONOMER or MetaCyc_GJ7A_2858_MONOMER

83. MNXR63900_i, EC 1.1.5.3
   L-glutamine residue + sn-glycerol 3-phosphate(2-) <=> an ubiquinol + glycerone phosphate  (intracellular)

84. MNXR64189_i, EC 1.3.5.1
   succinate(2-) + L-glutamine residue <=> an ubiquinol + fumarate(2-)  (intracellular)
   Genes: MetaCyc_GJ7A_208_MONOMER or MetaCyc_GJ7A_210_MONOMER or MetaCyc_GJ7A_211_MONOMER

85. MNXR61470_i, EC 1.5.5.1
   a reduced electron-transfer flavoprotein + L-glutamine residue <=> an ubiquinol + an oxidized electron-transfer flavoprotein  (intracellular)
   Genes: MetaCyc_GJ7A_3179_MONOMER

86. MNXR62045_i, EC 1.6.5.3
   5 H(+) + NADH(2-) + L-glutamine residue <=> 4 H(+) + an ubiquinol + NAD(+)  (intracellular)
   Genes: MetaCyc_GJ7A_2847_MONOMER or MetaCyc_GJ7A_2858_MONOMER or MetaCyc_GJ7A_2859_MONOMER or MetaCyc_GJ7A_2860_MONOMER or MetaCyc_GJ7A_2861_MONOMER or MetaCyc_GJ7A_2862_MONOMER

87. MNXR63907_i, EC 1.10.3.10
   8 H(+) + 2 H2O + 2 L-glutamine residue <=> 8 H(+) + 2 an ubiquinol + dioxygen  (intracellular)
   Genes: MetaCyc_GJ7A_3646_MONOMER or MetaCyc_GJ7A_3647_MONOMER or MetaCyc_GJ7A_3649_MONOMER

88. MNXR61449_i, EC 1.10.2.2
   2 a reduced c-type cytochrome + L-glutamine residue <=> an ubiquinol + 2 ferricytochrome c  (intracellular)
   Genes: MetaCyc_GJ7A_1156_MONOMER

89. MNXR61999_i, EC 1.1.2.3
   (S)-lactate + 2 ferricytochrome c <=> 2 a reduced c-type cytochrome + pyruvate  (intracellular)
   Genes: MetaCyc_GJ7A_1245_MONOMER

90. MNXR61915_i, EC 1.11.1.5
   2 H2O + 2 ferricytochrome c <=> 2 a reduced c-type cytochrome + hydrogen peroxide  (intracellular)
   Genes: MetaCyc_GJ7A_2425_MONOMER or MetaCyc_GJ7A_1058_MONOMER

91. MNXR61914_i, EC 1.9.3.1
   2 H2O + 4 ferricytochrome c <=> 4 a reduced c-type cytochrome + dioxygen  (intracellular)
   Genes: MetaCyc_GJ7A_2651_MONOMER or MetaCyc_GJ7A_2652_MONOMER or MetaCyc_GJ7A_2656_MONOMER or MetaCyc_GJ7A_3501_MONOMER or MetaCyc_GJ7A_3503_MONOMER or MetaCyc_GJ7A_1573_MONOMER or MetaCyc_GJ7A_3648_MONOMER or MetaCyc_GJ7A_3504_MONOMER

92. MNXR61976_i, EC 1.7.2.-
   H2O + 2 ferricytochrome c + hydroxylamine <=> 5 H(+) + nitrite + 2 a reduced c-type cytochrome  (intracellular)

93. MNXR63084_i
   a reduced c-type cytochrome + an oxidized cytochrome c554 <=> a reduced cytochrome c554 + ferricytochrome c  (intracellular)

94. MNXR19333_i, EC 1.13.12.16
   nitroethane + dioxygen <=> nitrite + acetaldehyde + MNXM9214_i  (intracellular)
   Genes: MetaCyc_GJ7A_1862_MONOMER

95. MNXR1047_i, EC 1.11.1.6
   2 H2O + acetaldehyde <=> hydrogen peroxide + ethanol  (intracellular)
   Genes: MetaCyc_GJ7A_559_MONOMER or MetaCyc_GJ7A_1103_MONOMER or MetaCyc_GJ7A_1472_MONOMER

96. MNXR23435_i, EC 3.1.3.1
   ethanol + phosphate <=> ethyl phosphate(2-) + H2O  (intracellular)
   Genes: MetaCyc_GJ7A_3588_MONOMER or MetaCyc_GJ7A_376_MONOMER or MetaCyc_GJ7A_547_MONOMER or MetaCyc_GJ7A_801_MONOMER or MetaCyc_GJ7A_1046_MONOMER

97. RXN-13907
   L-phenylalanine + 10-formyltetrahydrofolate(2-) + dioxygen <=> L-tyrosine zwitterion + 10-formyltetrahydrofolate-4a-carbinolamine: C20H21N7O8  (intracellular)
   Genes: MetaCyc_GJ7A_694_MONOMER

98. R07465 (MNXR17319_i)
   2-iminoacetate + C15815 + L-tyrosine zwitterion <=> 4-methyl-5-(2-phosphonatooxyethyl)thiazole(2-)  (intracellular)
   Genes: Astex_3000

99. R07464 (MNXR17318_i)
   4-methyl-5-(2-phosphonatooxyethyl)thiazole(2-) <=> C15815 + 1-deoxy-D-xylulose 5-phosphate(2-) + L-tyrosine zwitterion  (intracellular)
   Genes: Astex_3000

100. RXN-14007
   1-methylthio-xylulose 5-phosphate: C6H11O7PS + 2 H(+) <=> 1-deoxy-D-xylulose 5-phosphate(2-) + methanethiol  (intracellular)

101. O-acetyl-L-homoserine:methanethiol 3-amino-3-carboxypropyltransferase (MNXR585_i), EC 2.5.1.49, 4.2.99.10
   H(+) + acetate + L-methionine zwitterion <=> methanethiol + O-acetyl-L-homoserine zwitterion  (intracellular)
   Genes: MetaCyc_GJ7A_644_MONOMER

102. L-phenylalanine,tetrahydrobiopterin:oxygen oxidoreductase(4-hydroxylating) (MNXR4244_i), EC 1.14.16.1
   5,6,7,8-tetrahydrobiopterin + dioxygen + L-phenylalanine <=> 4a-hydroxytetrahydrobiopterin + L-tyrosine zwitterion  (intracellular)
   Genes: MetaCyc_GJ7A_694_MONOMER

103. MNXR37718_i, EC 4.2.1.96
   4a-hydroxytetrahydrobiopterin <=> H2O + 7,8-dihydrobiopterin  (intracellular)
   Genes: MetaCyc_GJ7A_693_MONOMER

104. MNXR37719_i, EC 1.5.1.-
   5,6,7,8-tetrahydrobiopterin + NAD(+) <=> H(+) + NADH(2-) + 7,8-dihydrobiopterin  (intracellular)

105. MNXR23954_i, EC 1.3.1.9
   H(+) + NADH(2-) + a trans hexadecenoyl-[acp] <=> a palmitoyl-[acp] + NAD(+)  (intracellular)

106. MNXR37887_i, EC 3.1.2.14
   H2O + a palmitoyl-[acp] <=> H(+) + palmitate + holo-[acyl-carrier protein]  (intracellular)

107. MNXR38095_i, EC 2.3.1.129
   UDP-N-acetyl-alpha-D-glucosamine(2-) + an (3R)-3-hydroxymyristoyl-[acp] <=> UDP-3-O-[(3R)-3-hydroxytetradecanoyl]-N-acetyl-alpha-D-glucosamine + holo-[acyl-carrier protein]  (intracellular)
   Genes: MetaCyc_GJ7A_2903_MONOMER

108. MNXR62017_i, EC 2.3.1.39
   H(+) + holo-[acyl-carrier protein] + malonyl-CoA <=> CoA + a malonyl-[acp]  (intracellular)
   Genes: MetaCyc_GJ7A_2829_MONOMER

109. MNXR64047_i, EC 2.3.1.41
   a cis-delta13-C32:1-[acp] + a malonyl-[acp] <=> a cis-delta15-3-oxo-C34:1-[acp] + CO(2) + holo-[acyl-carrier protein]  (intracellular)
   Genes: MetaCyc_GJ7A_2981_MONOMER or MetaCyc_GJ7A_2070_MONOMER

110. MNXR64051_i, EC 1.1.1.100
   H(+) + a cis-delta15-3-oxo-C34:1-[acp] + NADPH <=> a cis-delta15-3-hydroxyC34:1-[acp] + NADP(+)  (intracellular)
   Genes: MetaCyc_GJ7A_2830_MONOMER

111. MNXR64035_i, EC 1.1.1.100
   H(+) + a cis-delta9-3-oxo-C28:1-[acp] + NADPH <=> a cis-delta9-3-hydroxyC28:1-[acp] + NADP(+)  (intracellular)
   Genes: MetaCyc_GJ7A_2830_MONOMER

112. MNXR64091_i, EC 1.1.1.100
   H(+) + a cis,cis-delta19,31-3-oxo-C50:2-[acp] + NADPH <=> a cis,cis-delta19,31-3-hydroxyC50:2-[acp] + NADP(+)  (intracellular)
   Genes: MetaCyc_GJ7A_2830_MONOMER

113. MNXR62516_i, EC 1.2.1.-
   H(+) + H(+) + apo-4'-lycopenoate + NADPH <=> apo-4'-lycopenal + H2O + NADP(+)  (intracellular)
   Genes: MetaCyc_GJ7A_1767_MONOMER or MetaCyc_GJ7A_1815_MONOMER or MetaCyc_GJ7A_1816_MONOMER or MetaCyc_GJ7A_2074_MONOMER or MetaCyc_GJ7A_2124_MONOMER

114. MNXR21848_i
   all-trans-3,4-didehydrolycopene <=> apo-4'-lycopenal  (intracellular)
   Genes: MetaCyc_GJ7A_901_MONOMER

115. MNXR64059_i, EC 1.1.1.100
   H(+) + a cis,cis-delta19,37-3-oxo-C56:2-[acp] + NADPH <=> a cis,cis-delta19,37-3-hydroxy-C56:2-[acp] + NADP(+)  (intracellular)
   Genes: MetaCyc_GJ7A_2830_MONOMER

116. MNXR64025_i, EC 1.1.1.100
   H(+) + a cis,cis-delta17,35-3-oxo-C54:2-[acp] + NADPH <=> a cis,cis-delta17,35-3-hydroxyC54:2-[acp] + NADP(+)  (intracellular)
   Genes: MetaCyc_GJ7A_2830_MONOMER

117. MNXR24381_i, EC 1.3.1.-
   a (1'-hydroxy-3',5'-dioxo-2'-(3''-oxobutanoyl)cyclohexyl)-3,5-dioxohexanethioate-[PKS-acp] + NADPH <=> a (1',5'-dihydroxy-3'-oxo-2'-(3''-oxobutanoyl)cyclohexyl)-3,5-dioxohexanethioate-[PKS-acp] + NADP(+)  (intracellular)
   Genes: MetaCyc_GJ7A_3127_MONOMER or MetaCyc_GJ7A_1180_MONOMER or MetaCyc_GJ7A_1342_MONOMER or MetaCyc_GJ7A_2092_MONOMER or MetaCyc_GJ7A_2401_MONOMER or MetaCyc_GJ7A_2407_MONOMER

118. MNXR64021_i, EC 1.1.1.100
   H(+) + a cis-delta11-3-oxo-C30:1-[acp] + NADPH <=> a cis-delta11-3-hydroxyC30:1-[acp] + NADP(+)  (intracellular)
   Genes: MetaCyc_GJ7A_2830_MONOMER

119. MNXR24442_i, EC 1.1.1.100
   NADPH + a 3-oxo-behenoyl-[acp] <=> NADP(+) + a (R)-3-hydroxybehenoyl-[acp]  (intracellular)
   Genes: MetaCyc_GJ7A_2830_MONOMER

120. MNXR24505_i, EC 4.2.1.-
   H2O + a trans-docos-2-enoyl-[acp] <=> a (R)-3-hydroxybehenoyl-[acp]  (intracellular)

121. MNXR3146_i, EC 1.1.1.86
   H(+) + (S)-2-hydroxy-2-ethyl-3-oxobutanoate + NADPH <=> (2R,3R)-2,3-dihydroxy-3-methylpentanoate + NADP(+)  (intracellular)
   Genes: MetaCyc_GJ7A_722_MONOMER or MetaCyc_GJ7A_1753_MONOMER

122. MNXR62733_i, EC 1.1.1.100
   H(+) + NADPH + 3-oxo-eicosatrienoyl-CoA <=> NADP(+) + 3-hydroxy-eicosatrienoyl-CoA  (intracellular)
   Genes: MetaCyc_GJ7A_2830_MONOMER

123. MNXR23882_i, EC 1.1.1.100
   H(+) + NADPH + a 3-oxo-palmitoyl-[acp] <=> an (R)-3-hydroxypalmitoyl-[acp] + NADP(+)  (intracellular)
   Genes: MetaCyc_GJ7A_2830_MONOMER

124. MNXR20008_i, EC 4.2.1.59
   H2O + a trans hexadecenoyl-[acp] <=> an (R)-3-hydroxypalmitoyl-[acp]  (intracellular)

125. MNXR64024_i, EC 1.1.1.100
   H(+) + a cis,cis-delta5,23-3-oxo-C42:2-[acp] + NADPH <=> a cis,cis-delta5,23-3-hydroxyC42:2-[acp] + NADP(+)  (intracellular)
   Genes: MetaCyc_GJ7A_2830_MONOMER

126. MNXR23871_i, EC 1.1.1.100
   H(+) + NADPH + a 3-oxo-decanoyl-[acp] <=> NADP(+) + an (R)-3-hydroxydecanoyl-[acp]  (intracellular)
   Genes: MetaCyc_GJ7A_2830_MONOMER

127. MNXR20342_i, EC 4.2.1.59
   H2O + a trans-Δ2-decenoyl-[acp] <=> an (R)-3-hydroxydecanoyl-[acp]  (intracellular)
   Genes: MetaCyc_GJ7A_791_MONOMER

128. MNXR62701_i
   H(+) + NADPH + selenodiglutathione(2-) <=> H(+) + NADP(+) + glutathione + glutathioselenol(1-)  (intracellular)

129. MNXR62703_i
   H(+) + NADPH + glutathioselenol(1-) <=> NADP(+) + glutathione + hydrogen selenide  (intracellular)

130. MNXR23659_i, EC 2.3.2.2
   hypoglycin A + glutathione <=> hypoglycin B + L-cysteinylglycine  (intracellular)
   Genes: MetaCyc_GJ7A_2558_MONOMER or MetaCyc_GJ7A_1639_MONOMER or MetaCyc_GJ7A_1648_MONOMER

131. S-(2-Hydroxyacyl)glutathione hydrolase (MNXR59599_i), EC 3.1.2.6
   H2O + S-(2-hydroxyacyl)glutathione <=> glutathione + 2-hydroxy carboxylate  (intracellular)
   Genes: MetaCyc_GJ7A_854_MONOMER

132. MNXR62674_i, EC 1.8.4.9
   3 H(+) + selenous acid + AMP + glutathione disulfide(2-) <=> 2 H(+) + adenosine 5'-phosphoselenate + 2 glutathione  (intracellular)

133. MNXR20655_i, EC 1.8.4.-
   2 glutathione + an oxidized glutaredoxin <=> glutathione disulfide(2-) + a reduced glutaredoxin  (intracellular)

134. MNXR24028_i, EC 1.20.4.1
   H2O + arsenite(1-) + an oxidized glutaredoxin <=> a reduced glutaredoxin + arsenate(2-)  (intracellular)
   Genes: MetaCyc_GJ7A_1069_MONOMER or MetaCyc_GJ7A_1112_MONOMER

135. MNXR64039_i, EC 1.1.1.100
   H(+) + a cis-delta13-3-oxo-C32:1-[acp] + NADPH <=> a cis-delta13-3-hydroxyC32:1-[acp] + NADP(+)  (intracellular)
   Genes: MetaCyc_GJ7A_2830_MONOMER

136. RXN-14014
   (4S)-4-hydroxy-2,3,4,5-tetrahydro-(2S)-dipicolinate + NADPH + H(+) <=> (S)-2,3,4,5-tetrahydrodipicolinate(2-) + NADP(+) + H2O  (intracellular)
   Genes: MetaCyc_GJ7A_58_MONOMER

137. MNXR64017_i, EC 1.1.1.100
   H(+) + a cis,cis-delta15,33-3-oxo-C52:2-[acp] + NADPH <=> a cis,cis-delta15,33-3-hydroxy C52:2-[acp] + NADP(+)  (intracellular)
   Genes: MetaCyc_GJ7A_2830_MONOMER

138. MNXR62581_i, EC 1.6.5.2
   H(+) + plastoquinone-9 + NADPH <=> plastoquinol-9 + NADP(+)  (intracellular)
   Genes: MetaCyc_GJ7A_1732_MONOMER

139. MNXR26753_i, EC 1.10.3.9
   2 plastoquinol-9 + dioxygen <=> 2 plastoquinone-9 + 2 H2O + 4 hnu  (intracellular)
   Genes: MetaCyc_GJ7A_2847_MONOMER or MetaCyc_GJ7A_2858_MONOMER